One subsystem of 28117.0 (lanl/friendlyNets), a genome-scale metabolic model of Alistipes putredinis: 5 reactions and 2 genes.
The model file names no subsystems; reactions are grouped by the subsystem or pathway that their identifiers have in BiGG, VMH, KEGG or MetaCyc, so a group may be only a fragment of its pathway.

1. ATP:pantothenate 4'-phosphotransferase, EC 2.7.1.33
   PAN + ATP → 4-phosphopantothenate + ADP + H+  (cytosol)
   Genes: UKI39108.1

2. ATP:pantothenate 4'-phosphotransferase, EC 2.7.1.33
   N-Pantothenoylcysteine + ATP → (R)-4'-Phosphopantothenoyl-L-cysteine + ADP + H+  (cytosol)
   Genes: UKI39108.1

3. ATP:pantothenate 4'-phosphotransferase, EC 2.7.1.33, 2.7.1.34
   Pantetheine + ATP → ADP + H+ + Phosphopantetheine  (cytosol)
   Genes: UKI39108.1

4. ATP:pantetheine-4'-phosphate adenylyltransferase, EC 2.7.7.3
   Phosphopantetheine + ATP → Dephospho-CoA + PPi  (cytosol)
   Genes: UKI39918.1

5. CoA:apo-[acyl-carrier-protein] pantetheinephosphotransferase, EC 2.7.8.-, 2.7.8.7
   CoA + apo-ACP → Adenosine 3-5-bisphosphate + ACP  (cytosol)

Subsystem: Pantothenate and CoA biosynthesis